Pathway: DNA replication - Brachyspira hyodysenteriae WA1
KEGG pathway bhy03030
Organism: Brachyspira hyodysenteriae WA1 (Prokaryotes > Bacteria > Spirochaetota > Brachyspira)
Derived from the reference map by orthology, which does not show that the pathway is active here.
Only part of this genome's gene assignments is listed here.
Class: Genetic Information Processing > Replication and repair

[Genes]
  ligA (BHWA1_01986): NAD-dependent DNA ligase LigA [K01972; EC 6.5.1.2]
  dnaB (BHWA1_00631): DNA helicase, DnaB type [K02314; EC 5.6.2.3]
  BHWA1_02686: putative replicative DNA helicase [K02314; EC 5.6.2.3]
  dnaG (BHWA1_00986): DNA primase [K02316; EC 2.7.7.101]
  BHWA1_02687: DNA primase-like protein [K02316; EC 2.7.7.101]
  polA (BHWA1_02587): DNA polymerase I [K02335; EC 2.7.7.7]
  dnaE (BHWA1_00584): DNA polymerase III, alpha subunit [K02337; EC 2.7.7.7]
  dnaN (BHWA1_01258): DNA polymerase III beta (beta clamp) subunit [K02338; EC 2.7.7.7]
  holA (BHWA1_02296): D polymerase III, delta subunit [K02340; EC 2.7.7.7]
  dnaX (BHWA1_01921): DNA polymerase III, gamma and tau subunits [K02343; EC 2.7.7.7]
  ssb (BHWA1_01032): single-stranded DNA-binding protein [K03111]
  rnhA (BHWA1_00712): ribonuclease H [K03469; EC 3.1.26.4]
  rnhB (BHWA1_02216): ribonuclease HII [K03470; EC 3.1.26.4]
